Pentose phosphate pathway in Blautia hansenii (metagenomic species pangenome msp_0171)
Subsystem of Gut microbiome atlas model msp_0171, a genome-scale metabolic model of Blautia hansenii (metagenomic species pangenome msp_0171). It holds 15 reactions.
The model file names no subsystems; reactions are grouped by the subsystem or pathway that their identifiers have in BiGG, VMH, KEGG or MetaCyc, so a group may be only a fragment of its pathway.

1. ATP:D-ribose 5-phosphotransferase, EC 2.7.1.15
   ATP + D-Ribose -> ADP + ribose-5-phosphate  (cytosol)

2. ATP:D-ribose-5-phosphate pyrophosphotransferase, EC 2.7.6.1
   ATP + ribose-5-phosphate -> AMP + PRPP  (cytosol)

3. D-Ribose-5-phosphate ketol-isomerase, EC 5.3.1.6
   ribose-5-phosphate <-> D-Ribulose5-phosphate  (cytosol)

4. 6-Phospho-D-gluconate:NADP+ 2-oxidoreductase (decarboxylating), EC 1.1.1.44
   NADP + 6-Phospho-D-gluconate <-> NADPH + CO2 + D-Ribulose5-phosphate  (cytosol)

5. D-Ribulose-5-phosphate 3-epimerase, EC 5.1.3.1
   D-Ribulose5-phosphate <-> D-Xylulose5-phosphate  (cytosol)

6. D-Ribose 1,5-phosphomutase, EC 5.4.2.2, 5.4.2.7
   Ribose 1-phosphate <-> ribose-5-phosphate  (cytosol)

7. ATP:2-dehydro-3-deoxy-D-gluconate 6-phosphotransferase, EC 2.7.1.45
   ATP + 2-keto-3-deoxygluconate -> ADP + 2-Keto-3-deoxy-6-phosphogluconate  (cytosol)

8. 2-dehydro-3-deoxy-D-gluconate-6-phosphate, EC 4.1.2.14
   2-Keto-3-deoxy-6-phosphogluconate <-> Pyruvate + Glyceraldehyde3-phosphate  (cytosol)

9. 2-Deoxy-D-ribose-5-phosphate acetaldehyde-lyase, EC 4.1.2.4
   deoxyribose-5-phosphate <-> Acetaldehyde + Glyceraldehyde3-phosphate  (cytosol)

10. Sedoheptulose-7-phosphate:D-glyceraldehyde-3-phosphate, EC 2.2.1.1
   Glyceraldehyde3-phosphate + Sedoheptulose7-phosphate -> ribose-5-phosphate + D-Xylulose5-phosphate  (cytosol)

11. Sedoheptulose-7-phosphate:D-glyceraldehyde-3-phosphate, EC 2.2.1.2
   Glyceraldehyde3-phosphate + Sedoheptulose7-phosphate <-> D-fructose-6-phosphate + D-Erythrose4-phosphate  (cytosol)

12. 6-Phospho-D-glucono-1,5-lactone lactonohydrolase, EC 3.1.1.31
   H2O + 6-phospho-D-glucono-1-5-lactone -> H+ + 6-Phospho-D-gluconate  (cytosol)

13. 2-Deoxy-D-ribose 1-phosphate 1,5-phosphomutase, EC 5.4.2.7
   deoxyribose-1-phosphate <-> deoxyribose-5-phosphate  (cytosol)

14. Deoxyribokinase, EC 2.7.1.15
   ADP + deoxyribose-5-phosphate <-> ATP + Thyminose  (cytosol)

15. glycerate kinase, EC 2.7.1.31
   ATP + Glycerate -> ADP + 2-Phospho-D-glycerate  (cytosol)